One subsystem of AGORA2 Klebsiella pneumoniae UHKPC23, a genome-scale metabolic model of Klebsiella pneumoniae UHKPC23, version 2.01: 29 reactions and 60 genes.
Reactions are grouped by the subsystem they have in other AGORA2 strains.

1. Deoxyribokinase, EC 2.7.1.15
   ATP + 2-deoxy-D-ribose -> 2-deoxy-D-ribose 5-phosphate(2-) + ADP + proton  (cytoplasm)
   Genes: WP_002886941.1 or WP_004153884.1 or HK30_RS09540 or HK30_RS04060 or HK30_RS06155 or HK30_RS23890 or WP_002882537.1
   Rhea 30874; KEGG R02750; MetaNetX MNXR97781

2. 2-Deoxy-D-ribose-5-phosphate acetaldehyde-lyase, EC 4.1.2.4
   2-deoxy-D-ribose 5-phosphate(2-) <-> Acetaldehyde + Glyceraldehyde 3-phosphate  (cytoplasm)
   Genes: HK30_RS09665 or HK30_RS25270
   MetaNetX MNXR50871

3. Transaldolase, EC 2.2.1.2
   Glyceraldehyde 3-phosphate + Sedoheptulose 7-phosphate <-> D-Erythrose 4-phosphate + D-Fructose 6-phosphate  (cytoplasm)
   Genes: 1284788.3.250_41.peg or 1284788.3.2529_41.peg or 1284788.3.3014_41.peg
   KEGG R01827; MetaNetX MNXR104715

4. Sedoheptulose 1,7-bisphosphate D-glyceraldehyde-3-phosphate-lyase, EC 4.1.2.13
   Sedoheptulose 1,7-bisphosphate <-> Dihydroxyacetone phosphate + D-Erythrose 4-phosphate  (cytoplasm)
   Genes: HK30_RS04055 or HK30_RS14765 or HK30_RS02765
   MetaNetX MNXR2186

5. Transketolase, EC 2.2.1.1
   D-Erythrose 4-phosphate + D-xylulose 5-phosphate(2-) <-> D-Fructose 6-phosphate + Glyceraldehyde 3-phosphate  (cytoplasm)
   Genes: 1284788.3.1960_43.peg or 1284788.3.1961_44.peg or 1284788.3.2386_42.peg or 1284788.3.2530_42.peg or 1284788.3.587_43.peg or 1284788.3.588_44.peg
   KEGG R01830; MetaNetX MNXR104869

6. D-xylulose-5-phosphate:thiamin diphosphate glycolaldehydetransferase
   proton + Thiamine diphosphate + D-xylulose 5-phosphate(2-) <-> alpha,beta-Dihydroxyethyl-ThDP + Glyceraldehyde 3-phosphate  (cytoplasm)
   Genes: WP_002891360.1

7. Transketolase, EC 2.2.1.1
   alpha-D-Ribose 5-phosphate + D-xylulose 5-phosphate(2-) <-> Glyceraldehyde 3-phosphate + Sedoheptulose 7-phosphate  (cytoplasm)
   Genes: 1284788.3.1960_43.peg or 1284788.3.1961_44.peg or 1284788.3.2386_42.peg or 1284788.3.2530_42.peg or 1284788.3.587_43.peg or 1284788.3.588_44.peg
   MetaNetX MNXR104868

8. ATPSedoheptulose 7-phosphate 1-phosphotransferase, EC 2.7.1.11
   ATP + Sedoheptulose 7-phosphate -> ADP + proton + Sedoheptulose 1,7-bisphosphate  (cytoplasm)
   Genes: HK30_RS11415 or HK30_RS11565
   MetaNetX MNXR4174

9. 2-Deoxy-D-Ribose 1-Phosphate 1, 5-Phosphomutase Ec:5.4.2.7
   2-Deoxy-D-ribose 1-phosphate <-> 2-deoxy-D-ribose 5-phosphate(2-)  (cytoplasm)
   Genes: HK30_RS25280 or WP_004151380.1 or HK30_RS17165
   MetaNetX MNXR4396

10. D-Glucono-1,5-lactone lactonohydrolase, EC 3.1.1.17
   Gluconolactone + Water <-> D-gluconate + proton  (cytoplasm)
   Genes: WP_002914112.1
   MetaNetX MNXR5689

11. gluconate 2-dehydrogenase (acceptor), EC 1.1.99.3
   Flavin adenine dinucleotide oxidized + D-gluconate -> 2-Dehydro-D-gluconate + Flavin adenine dinucleotide reduced  (cytoplasm)
   Genes: HK30_RS15960 or HK30_RS15965 or HK30_RS15955
   MetaNetX MNXR82947

12. D-gluconate:NAPD oxidoreductase, EC 1.1.1.215
   D-gluconate + Nicotinamide adenine dinucleotide phosphate <-> 2-Dehydro-D-gluconate + proton + Nicotinamide adenine dinucleotide phosphate - reduced  (cytoplasm)
   Genes: WP_002908287.1 or WP_002908285.1
   MetaNetX MNXR6884

13. Gluconate dehydratase, EC 4.2.1.39
   D-gluconate -> 2-Dehydro-3-deoxy-D-gluconate + Water  (cytoplasm)
   Genes: WP_002917960.1
   MetaNetX MNXR7637

14. gluconokinase, EC 2.7.1.12
   ATP + D-gluconate -> 6-Phospho-D-gluconate + ADP + proton  (cytoplasm)
   Genes: HK30_RS16520 or WP_002920775.1 or HK30_RS16520 or WP_002920775.1
   Rhea 19436; KEGG R01737; MetaNetX MNXR100390

15. 6-phosphogluconate dehydratase, EC 4.2.1.12
   6-Phospho-D-gluconate -> 2-Dehydro-3-deoxy-D-gluconate 6-phosphate + Water  (cytoplasm)
   Genes: 1284788.3.2695_2.peg
   MetaNetX MNXR1874

16. 2-dehydro-3-deoxy-phosphogluconate aldolase, EC 4.1.2.14
   2-Dehydro-3-deoxy-D-gluconate 6-phosphate -> Glyceraldehyde 3-phosphate + Pyruvate  (cytoplasm)

17. Phosphogluconate Dehydrogenase, EC 1.1.1.351, 1.1.1.44
   6-Phospho-D-gluconate + Nicotinamide adenine dinucleotide phosphate -> Carbon dioxide + Nicotinamide adenine dinucleotide phosphate - reduced + D-ribulose 5-phosphate(2-)  (cytoplasm)
   Genes: 1284788.3.4000_18.peg
   Rhea 10119; KEGG R01528; MetaNetX MNXR100389

18. Ribulose 5-Phosphate 3-Epimerase, EC 5.1.3.1
   D-ribulose 5-phosphate(2-) <-> D-xylulose 5-phosphate(2-)  (cytoplasm)
   Genes: HK30_RS09675 or HK30_RS16295 or WP_002920259.1 or HK30_RS12475
   KEGG R01529; MetaNetX MNXR104083

19. Ribose-5-Phosphate Isomerase, EC 5.3.1.6
   alpha-D-Ribose 5-phosphate <-> D-ribulose 5-phosphate(2-)  (cytoplasm)
   Genes: 1284788.3.2394_39.peg
   MetaNetX MNXR104084

20. glucose 6-phosphate dehydrogenase
   D-Glucose 6-phosphate + Nicotinamide adenine dinucleotide phosphate -> 6-phospho-D-glucono-1,5-lactone + proton + Nicotinamide adenine dinucleotide phosphate - reduced  (cytoplasm)
   Genes: HK30_RS13215 or WP_002911427.1

21. 6-Phosphogluconolactonase, EC 3.1.1.31
   6-phospho-D-glucono-1,5-lactone + Water -> 6-Phospho-D-gluconate + proton  (cytoplasm)
   Genes: 1284788.3.3330_32.peg
   Rhea 12559; KEGG R02035; MetaNetX MNXR102539

22. Glucose dehydrogenase (ubiquinone-8 as acceptor), periplasmatic
   D-glucose [periplasm] + Water [periplasm] + Ubiquinone-8 [cytoplasm] -> D-gluconate [periplasm] + proton [periplasm] + Ubiquinol-8 [cytoplasm]

23. ATP:Sedoheptulose 1-Phosphotransferase, EC 2.7.1.3
   Sedoheptulose + ATP <-> Sedoheptulose 1-phosphate + ADP + proton  (cytoplasm)
   Genes: HK30_RS06635
   KEGG R03819

24. Phosphopentomutase, EC 5.4.2.-, 5.4.2.2, 5.4.2.7
   alpha-D-Ribose 1-phosphate <-> alpha-D-Ribose 5-phosphate  (cytoplasm)
   Genes: WP_004151380.1 or HK30_RS25280 or HK30_RS17165
   MetaNetX MNXR103115

25. Phosphoribosylpyrophosphate Synthetase, EC 2.7.6.1
   ATP + alpha-D-Ribose 5-phosphate <-> AMP + proton + 5-Phospho-alpha-D-ribose 1-diphosphate  (cytoplasm)
   Genes: HK30_RS10320 or WP_002910407.1 or WP_002915217.1
   MetaNetX MNXR103215

26. Ribokinase, EC 2.7.1.15
   ATP + D-ribose -> ADP + proton + alpha-D-Ribose 5-phosphate  (cytoplasm)
   Genes: WP_002882537.1 or HK30_RS09540 or HK30_RS06155 or HK30_RS04060 or HK30_RS23890 or WP_002886941.1 or WP_004153884.1
   MetaNetX MNXR103431

27. D-Ribulokinase, EC 2.7.1.47
   ATP + D-ribulose -> ADP + proton + D-ribulose 5-phosphate(2-)  (cytoplasm)
   Genes: WP_002912697.1 or WP_002888368.1 or HK30_RS25690 or HK30_RS02775 or WP_004151131.1 or HK30_RS02755

28. L-ribulokinase (L-ribulose), EC 2.7.1.16
   ATP + L-Ribulose -> ADP + proton + L-Ribulose 5-phosphate  (cytoplasm)
   Genes: WP_002912697.1 or HK30_RS25690 or WP_002888368.1
   MetaNetX MNXR5448

29. Xylulokinase, EC 2.7.1.17
   ATP + D-xylulose -> ADP + proton + D-xylulose 5-phosphate(2-)  (cytoplasm)
   Genes: HK30_RS09660 or HK30_RS02800 or HK30_RS19340 or HK30_RS08305
   KEGG R01639; MetaNetX MNXR105255

Subsystem: Pentose phosphate pathway